Streptomycin biosynthesis in Bifidobacterium pseudocatenulatum
Subsystem of 28026.0 (lanl/friendlyNets), a genome-scale metabolic model of Bifidobacterium pseudocatenulatum. It holds 3 reactions and 4 genes.
The model file names no subsystems; reactions are grouped by the subsystem or pathway that their identifiers have in BiGG, VMH, KEGG or MetaCyc, so a group may be only a fragment of its pathway.

1. dTDPglucose 4,6-hydro-lyase, EC 4.2.1.46
   dTDPglucose => dTDP-4-oxo-6-deoxy-D-glucose + H2O  (cytosol)
   Genes: QTL81473.1 or QTL81464.1

2. 1D-myo-inositol-3-phosphate lyase (isomerizing), EC 5.5.1.4
   D-glucose-6-phosphate <=> Inositol 3-phosphate  (cytosol)
   Genes: QTL81736.1

3. 1D-myo-Inositol 3-phosphate phosphohydrolase, EC 3.1.3.25
   Inositol 3-phosphate + H2O => Phosphate + L-Inositol  (cytosol)
   Genes: QTL82114.1

Genes: QTL81473.1, QTL81464.1, QTL82114.1, QTL81736.1